metaCycRxns (SysBioChalmers/RAVEN): L-asparagine degradation II
Organism: an organism or community that the file does not name
3 reactions.

- 2-Oxo-carboxylates + L-Asparagine ⇌ 2-Oxosuccinamate + Amino-Acids-20. L-asparagine:2-oxo-acid aminotransferase (EC 2.6.1.14), no gene assigned.
- 2-Oxosuccinamate + H2O → NH3 + Oxaloacetate. 2-Oxosuccinamate amidohydrolase, no gene assigned.
- 2-Oxosuccinamate + A(H2) → 2-hydroxysuccinamate + an oxidized electron carrier. RXN-6561, no gene assigned.